One subsystem of Path2Models BMID000000140789, a genome-scale metabolic model of Cyanothece sp. (strain ATCC 51142): 21 reactions and 17 genes.
The model assigns no subsystems; reactions are grouped by the KEGG pathway of their KEGG reaction, so a group may be only a fragment of its pathway. Arrows are two-way because the pipeline did not curate directions.

1. 4-(2-carboxyphenyl)-4-oxobutanoyl-CoA dehydratase (cyclizing), EC 4.1.3.36
   H2O + 1,4-dihydroxy-2-naphthoyl-CoA(4-) ⇌ H(+) + 4-(2'-carboxyphenyl)-4-oxobutyryl-CoA  (intracellular)
   Genes: cce_0831

2. O-Succinylbenzoate:CoA ligase (AMP-forming), EC 6.2.1.26
   diphosphate(3-) + AMP + 4-(2'-carboxyphenyl)-4-oxobutyryl-CoA ⇌ CoA + 2-succinatobenzoate + ATP  (intracellular)
   Genes: cce_1605

3. (1R,6R)-6-hydroxy-2-succinylcyclohexa-2,4-diene-1-carboxylate hydrolyase (2-succinylbenzoate-forming), EC 4.2.1.113
   2-succinatobenzoate + H2O ⇌ (1R,6R)-2-(3-carboxylatopropanoyl)-6-hydroxycyclohexa-2,4-diene-1-carboxylate  (intracellular)
   Genes: cce_4409

4. chorismate hydroxymutase, EC 5.4.4.2, 5.4.99.6
   chorismate(2-) ⇌ isochorismate(2-)  (intracellular)
   Genes: cce_4480

5. 2-succinyl-5-enolpyruvyl-6-hydroxy-3-cyclohexene-1-carboxylate synthase, EC 2.2.1.9
   H(+) + 2-oxoglutarate + isochorismate(2-) ⇌ CO(2) + 2-succinyl-5-enolpyruvyl-6-hydroxy-3-cyclohexene-1-carboxylate  (intracellular)
   Genes: cce_1865

6. 4-Hydroxyphenylpyruvate:oxygen oxidoreductase (hydroxylating,decarboxylating), EC 1.13.11.27
   CO(2) + homogentisate ⇌ 3-(4-hydroxyphenyl)pyruvate + dioxygen  (intracellular)
   Genes: cce_1311

7. L-tyrosine:2-oxoglutarate aminotransferase, EC 2.6.1.1, 2.6.1.5, 2.6.1.57, 2.6.1.9
   2-oxoglutarate + L-tyrosine zwitterion ⇌ 3-(4-hydroxyphenyl)pyruvate + L-glutamate  (intracellular)
   Genes: cce_2693 or cce_3292

8. all-trans-polyprenyl diphosphate:1,4-dihydroxy-2-naphthoate polyprenyltransferase, EC 2.5.1.74
   1,4-dihydroxy-2-naphthoate + all-trans-Octaprenyl diphosphate ⇌ diphosphate(3-) + CO(2) + 2-Demethylmenaquinone  (intracellular)
   Genes: cce_4479

9. S-adenosyl-L-methione:demethylmenaquinone methyltransferase, EC 2.1.1.163
   H(+) + S-adenosyl-L-homocysteine + Menaquinone ⇌ S-adenosyl-L-methionine + 2-Demethylmenaquinone  (intracellular)
   Genes: cce_2570 or cce_2777

10. R06859, EC 2.1.1.163
   H(+) + Phylloquinone + S-adenosyl-L-homocysteine ⇌ S-adenosyl-L-methionine + demethylphylloquinone  (intracellular)
   Genes: cce_2570 or cce_2777

11. R06858, EC 2.5.1.-
   1,4-dihydroxy-2-naphthoate + Phytyl diphosphate ⇌ diphosphate(3-) + CO(2) + demethylphylloquinone  (intracellular)
   Genes: cce_4479

12. phytyl-diphosphate:homogentisate phytyltransferase (decarboxylating), EC 2.5.1.-
   H(+) + homogentisate + Phytyl diphosphate ⇌ H(+) + diphosphate(3-) + CO(2) + 2-methyl-6-phytyl-1,4-benzoquinol  (intracellular)
   Genes: cce_0241

13. R07503
   delta-tocopherol ⇌ 2-methyl-6-phytyl-1,4-benzoquinol  (intracellular)
   Genes: cce_3689

14. Polyisopentenylpyrolinate:4-hydroxybenzoate nonaprenyltransferase, EC 2.5.1.-, 2.5.1.39
   H(+) + diphosphate(3-) + 4-Hydroxy-3-polyprenylbenzoate ⇌ 4-hydroxybenzoate + all-trans-Polyprenyl diphosphate  (intracellular)
   Genes: cce_2564 or cce_4454

15. all-trans-octaprenyl-diphosphate:4-hydroxybenzoate 3-octaprenyltransferase, EC 2.5.1.-, 2.5.1.39
   4-hydroxybenzoate + all-trans-Octaprenyl diphosphate ⇌ diphosphate(3-) + 4-hydroxy-3-octaprenylbenzoate  (intracellular)
   Genes: cce_2564 or cce_4454

16. S-adenosyl-L-methionine:delta-tocopherol 5-O-methyltransferase, EC 2.1.1.95
   H(+) + S-adenosyl-L-homocysteine + beta-tocopherol ⇌ S-adenosyl-L-methionine + delta-tocopherol  (intracellular)
   Genes: cce_3547

17. S-adenosyl-L-methionine:gamma-tocopherol 5-O-methyltransferase, EC 2.1.1.95
   H(+) + S-adenosyl-L-homocysteine + (+)-alpha-tocopherol ⇌ S-adenosyl-L-methionine + gamma-tocopherol  (intracellular)
   Genes: cce_3547

18. R08774, EC 2.1.1.201
   S-adenosyl-L-homocysteine + 2-Polyprenyl-3-methyl-6-methoxy-1,4-benzoquinone ⇌ S-adenosyl-L-methionine + 2-Polyprenyl-6-methoxy-1,4-benzoquinone  (intracellular)
   Genes: cce_2570 or cce_2777

19. methyltransferase, EC 2.1.1.163, 2.1.1.201
   H(+) + S-adenosyl-L-homocysteine + 2-Octaprenyl-3-methyl-6-methoxy-1,4-benzoquinone ⇌ S-adenosyl-L-methionine + 6-methoxy-2-octaprenyl-1,4-benzoquinone  (intracellular)
   Genes: cce_2570 or cce_2777

20. R07502
   gamma-tocopherol ⇌ 2,3-dimethyl-6-phytyl-1,4-benzoquinol  (intracellular)
   Genes: cce_3689

21. 1,4-dihydroxy-2-naphthoyl-CoA hydrolase, EC 3.1.2.28
   H2O + 1,4-dihydroxy-2-naphthoyl-CoA(4-) ⇌ H(+) + CoA + 1,4-dihydroxy-2-naphthoate  (intracellular)
   Genes: cce_1832

Genes: cce_0831, cce_1605, cce_4409, cce_1865, cce_4480, cce_1832, cce_1311, cce_2564, cce_4454, cce_2570, cce_2777, cce_3689, cce_4479, cce_3547, cce_0241, cce_2693, cce_3292

Subsystem: Ubiquinone and other terpenoid-quinone biosynthesis